649756.0 (lanl/friendlyNets): Thiamine metabolism
Organism: Anaerostipes hadrus
9 reactions and 8 genes.
The model file names no subsystems; reactions are grouped by the subsystem or pathway that their identifiers have in BiGG, VMH, KEGG or MetaCyc, so a group may be only a fragment of its pathway.

- Toxopyrimidine + ATP => 4-Amino-5-phosphomethyl-2-methylpyrimidine + ADP + H+ in the cytosol. ATP:4-amino-5-hydroxymethyl-2-methylpyrimidine 5-phosphotransferase (EC 2.7.1.49), encoded by CBL38284.1.
- ATP + H+ + 4-Amino-5-phosphomethyl-2-methylpyrimidine => ADP + 4-Amino-2-methyl-5-diphosphomethylpyrimidine in the cytosol. ATP:4-amino-2-methyl-5-phosphomethylpyrimidine phosphotransferase (EC 2.7.4.7), encoded by CBL38284.1.
- 4-Methyl-5--2-phosphoethyl-thiazole + 4-Amino-2-methyl-5-diphosphomethylpyrimidine => Thiamine phosphate + PPi in the cytosol. 2-methyl-4-amino-5-hydroxymethylpyrimidine-diphosphate:4-methyl-5-(2-phosphoethyl)-thiazole 2-methyl-4-aminopyridine-5-methenyltransferase (EC 2.5.1.3), encoded by CBL38071.1.
- 2 H+ + 4-Amino-2-methyl-5-diphosphomethylpyrimidine + 2-(2-Carboxy-4-methylthiazol-5-yl)ethyl phosphate => CO2 + PPi + Thiamine phosphate in the cytosol. thiamine-phosphate diphosphorylase (EC 2.5.1.3), encoded by CBL38071.1.
- S-Adenosyl-L-methionine + AIR <=> CO + Formate + L-Methionine + H+ + 4-Amino-5-phosphomethyl-2-methylpyrimidine + 5'-Deoxyadenosine in the cytosol. thiC (gene name) (EC 4.1.99.17), encoded by CBL39033.1.
- Thiamin + ATP => TPP + AMP + H+ in the cytosol. ATP:thiamine diphosphotransferase (EC 2.7.6.2), encoded by CBL39313.1.
- Pyruvate + H+ + Glyceraldehyde3-phosphate => CO2 + 1-deoxy-D-xylulose5-phosphate in the cytosol. 1-Deoxy-D-xylulose-5-phosphate pyruvate-lyase (carboxylating) (EC 2.2.1.7), encoded by CBL37408.1 or CBL38819.1.
- 4-Methyl-5--2-hydroxyethyl-thiazole + ATP => ADP + H+ + 4-Methyl-5--2-phosphoethyl-thiazole in the cytosol. ATP:4-methyl-5-(2-hydroxyethyl)-thiazole 2-phosphotransferase (EC 2.7.1.50), encoded by CBL38070.1.
- (2R,5Z)-4-methyl-5-[2-(phosphonatooxy)ethylidene]-2,5-dihydro-1,3-thiazole-2-carboxylate => 2-(2-Carboxy-4-methylthiazol-5-yl)ethyl phosphate in the cytosol. 2-(2-carboxy-4-methylthiazol-5-yl)ethyl phosphate isomerase (EC 5.3.99.10), encoded by CBL38695.1.